# Thiamine metabolism - Capnocytophaga sp. H2931
KEGG pathway capq00730
Organism: Capnocytophaga sp. H2931 (Prokaryotes > Bacteria > Bacteroidota > Capnocytophaga)
The steps and any description are KEGG's general ones. This genome's genes are matched to them by orthology.
Class: Metabolism > Metabolism of cofactors and vitamins

[Reactions]
* Thiamin monophosphate => Thiamin diphosphate. ATP + Thiamin monophosphate <=> ADP + Thiamin diphosphate (R00617, EC 2.7.4.16). Catalysed by thiamine-monophosphate kinase: thiL (CGC52_04370).
* Glycine => Iminoglycine. Glycine + Oxygen <=> Iminoglycine + Hydrogen peroxide (R07463, EC 1.4.3.19). Catalysed by glycine oxidase: CGC52_05615.
* Thiamin monophosphate => Thiamine. Thiamin monophosphate + H2O <=> Thiamine + Orthophosphate (R02135, EC 3.1.3.1, 3.1.3.100). Catalysed by alkaline phosphatase: CGC52_08695; ribosome biogenesis GTPase / thiamine phosphate phosphatase: rsgA (CGC52_08235).
* Thiamin diphosphate => Thiamin monophosphate. Thiamin diphosphate + H2O <=> Thiamin monophosphate + Orthophosphate (R00615, EC 3.6.1.-). Catalysed by ribosome biogenesis GTPase / thiamine phosphate phosphatase: rsgA.
* Thiamin diphosphate => Thiamin triphosphate. Thiamin diphosphate + ADP <=> Thiamin triphosphate + AMP (R11319, EC 2.7.4.3). Catalysed by adenylate kinase: CGC52_07015.
* D-Glyceraldehyde 3-phosphate + Pyruvate => 1-Deoxy-D-xylulose 5-phosphate. Pyruvate + D-Glyceraldehyde 3-phosphate <=> 1-Deoxy-D-xylulose 5-phosphate + CO2 (R05636, EC 2.2.1.7). Catalysed by 1-deoxy-D-xylulose-5-phosphate synthase: CGC52_09585.
* [Enzyme]-cysteine + L-Cysteine => [Enzyme]-S-sulfanylcysteine. [Enzyme]-cysteine + L-Cysteine <=> [Enzyme]-S-sulfanylcysteine + L-Alanine (R07460, EC 2.8.1.7). Catalysed by cysteine desulfurase: CGC52_02545.
